Skeletal Muscle ['T1(81375)'] (ACabbia/tissueModels-distance): Urea cycle/amino group metabolism
Organism: an organism or community that the file does not name
10 reactions and 14 genes.
The model file names no subsystems; reactions are grouped by the subsystem or pathway that their identifiers have in BiGG, VMH, KEGG or MetaCyc, so a group may be only a fragment of its pathway.

1. arginase, EC 3.5.3.1
   L-argininium(1+) + H2O => ornithine + Urea  (cytoplasm)
   Genes: HGNC:663 or HGNC:664

2. glycine amidinotransferase (c), EC 2.1.4.1
   L-argininium(1+) + glycine <=> guanidinoacetic acid + ornithine  (cytoplasm)
   Genes: HGNC:4175

3. guanidinoacetate N-methyltransferase (c), EC 2.1.1.2
   S-adenosyl-L-methionine + guanidinoacetic acid <=> S-adenosyl-L-homocysteine + creatine + H+  (cytoplasm)
   Genes: HGNC:4136

4. ATP Creatine kinase (c), EC 2.7.3.2
   ATP(4-) + creatine <=> ADP(3-) + H+ + N-phosphocreatinate(2-)  (cytoplasm)
   Genes: (HGNC:1991 and HGNC:1994) or HGNC:1991 or HGNC:1994

5. Urea transport via diffusion
   Urea [cytoplasm] <=> Urea [mitochondrion]
   Genes: HGNC:643

6. arginase (m), EC 3.5.3.1
   L-argininium(1+) + H2O => ornithine + Urea  (mitochondrion)
   Genes: HGNC:664

7. ornithine carbamoyltransferase, irreversible, EC 2.1.3.3
   carbamoyl phosphate(2-) + ornithine => L-citrulline + H+ + phosphate  (mitochondrion)
   Genes: HGNC:8512

8. ornithine transaminase reversible (m), EC 2.6.1.13
   2-oxoglutarate(2-) + ornithine <=> L-glutamic 5-semialdehyde + L-glutamate(1-)  (mitochondrion)
   Genes: HGNC:8091

9. ATP Creatine kinase, EC 2.7.3.2
   ATP(4-) + creatine <=> ADP(3-) + H+ + N-phosphocreatinate(2-)  (mitochondrion)
   Genes: HGNC:1995 or HGNC:1996 or HGNC:31736

10. spermine synthase, EC 2.5.1.16, 2.5.1.22
   S-adenosylmethioninaminium + spermidine(3+) => 5'-S-methyl-5'-thioadenosine + H+ + spermine(4+)  (cytoplasm)
   Genes: HGNC:11123 or HGNC:11296

Genes: HGNC:663, HGNC:664, HGNC:1995, HGNC:1996, HGNC:31736, HGNC:1991, HGNC:1994, HGNC:4136, HGNC:4175, HGNC:8512, HGNC:8091, HGNC:11123, HGNC:11296, HGNC:643